Generated by homology with MetaCyc database (JunGeng/Microbiota-D3): poly(ribitol phosphate) wall teichoic acid biosynthesis II (S. aureus)
Organism: Phocaeicola dorei DSM 17855
3 reactions and 4 genes.

1. undecaprenyl-phosphate N-acetylglucosaminyl 1-phosphate transferase;UDP-N-acetylglucosaminemdashundecaprenyl-phosphate N-acetylglucosaminephosphotransferase (GLCNACPTRANS-RXN), EC 2.7.8.33
   di-trans,octa-cis-undecaprenyl phosphate + UDP-N-acetyl-alpha-D-glucosamine -> N-acetyl-alpha-D-glucosaminyldiphospho-ditrans,octacis-undecaprenol + UMP  (system)
   Genes: GKD17_RS15245 [WP_007832267.1]

2. N-acetylglucosaminyldiphosphoundecaprenol N-acetyl-beta-D-mannosaminyltransferase;UDP-N-acetylmannosamine transferase (TEICHOICSYN2-RXN), EC 2.4.1.187
   N-acetyl-alpha-D-glucosaminyldiphospho-ditrans,octacis-undecaprenol + UDP-N-acetyl-alpha-D-mannosamine -> ManNAc-GlcNAc-PP-undecaprenol + H+ + UDP  (system)
   Genes: GKD17_RS04775 [WP_007837096.1]

3. ribitol-5-phosphate cytidylyltransferase;D-ribitol-5-phosphate cytidylyltransferase (2.7.7.40-RXN), EC 2.7.7.40
   D-ribitol 5-phosphate + CTP + H+ -> CDP-ribitol + diphosphate  (system)
   Genes: GKD17_RS18530 [WP_007833135.1] or GKD17_RS20740 [WP_007839150.1]

Genes: GKD17_RS15245, GKD17_RS18530, GKD17_RS20740, GKD17_RS04775